CMP-N-acetylneuraminate biosynthesis II (bacteria) in an organism or community that the file does not name
Subsystem of C_acetobutylicum (DriesClose/Validation-PaRMMoSaHN), a genome-scale metabolic model of an organism or community that the file does not name. It holds 4 reactions and 1 gene.

1. phosphoenolpyruvate:N-acetyl-D-mannosamine C-(1-carboxyvinyl)transferase (phosphate-hydrolysing, 2-carboxy-2-oxoethyl-forming), EC 2.5.1.56, 4.1.3.19
   H2O + Phosphoenolpyruvate + N-Acetyl-D-mannosamine → Phosphate + Neu5Ac  (cytosol)
   Genes: BCPNCO_11215

2. phosphoenolpyruvate:N-acetyl-D-mannosamine-6-phosphate C-(1-carboxyvinyl)transferase (phosphate-hydrolysing, 2-carboxy-2-oxoethyl-forming), EC 2.5.1.56, 4.1.3.19
   H2O + H+ + Phosphoenolpyruvate + N-Acetylmannosamine 6-phosphate → Phosphate + N-Acetylneuraminate 9-phosphate  (cytosol)
   Genes: BCPNCO_11215

3. phosphoenolpyruvate:N-acetyl-D-mannosamine C-(1-carboxyvinyl)transferase (phosphate-hydrolysing, 2-carboxy-2-oxoethyl-forming), EC 2.5.1.56, 4.1.3.19
   H2O + Phosphoenolpyruvate + N-Acetyl-D-mannosamine → Phosphate + 5-acetamido-3,5-dideoxy-D-glycero-alpha-D-galacto-non-2-ulopyranosonate  (cytosol)
   Genes: BCPNCO_11215

4. phosphoenolpyruvate:N-acetyl-D-mannosamine C-(1-carboxyvinyl)transferase (phosphate-hydrolysing, 2-carboxy-2-oxoethyl-forming), EC 2.5.1.56, 4.1.3.19
   H2O + Phosphoenolpyruvate + N-Acetyl-D-mannosamine → Phosphate + 5-acetamido-3,5-dideoxy-D-glycero-beta-D-galacto-non-2-ulopyranosonate  (cytosol)
   Genes: BCPNCO_11215